KBase model GCF_000517605.1: Tryptophan metabolism
Organism: Rhizobium leguminosarum bv. trifolii WSM1689
3 reactions and 3 genes.
The model file names no subsystems; reactions are grouped by the subsystem or pathway that their identifiers have in BiGG, VMH, KEGG or MetaCyc, so a group may be only a fragment of its pathway.

1. L-Tryptophan decarboxy-lyase (rxn00484_c0), EC 4.1.1.105, 4.1.1.28
   L-Tryptophan + H+ => CO2 + Tryptamine  (cytosol)
   Genes: RLEG3_RS12850

2. 3-(indol-3-yl)pyruvate carboxy-lyase [(2-indol-3-yl)acetaldehyde-forming] (rxn01450_c0), EC 4.1.1.43, 4.1.1.74
   H+ + Indolepyruvate => CO2 + Indoleacetaldehyde  (cytosol)
   Genes: RLEG3_RS12850

3. Indole-3-acetamide amidohydrolase (rxn02222_c0), EC 3.5.1.4
   H2O + Indole-3-acetamide => NH3 + Indoleacetate  (cytosol)
   Genes: RLEG3_RS19425 and RLEG3_RS27325